Microbial metabolism in diverse environments - Alteromonas naphthalenivorans (part 2 of 2)
KEGG pathway alt01120
Organism: Alteromonas naphthalenivorans (Prokaryotes > Bacteria > other Gammaproteobacteria > Alteromonas)
The steps and any description are KEGG's general ones. This genome's genes are matched to them by orthology.

Further reactions:
- L-Serine <=> O-Acetyl-L-serine. L-Serine + Acetyl-CoA <=> O-Acetyl-L-serine + CoA (R00586, EC 2.3.1.30). Catalysed by serine O-acetyltransferase: ambt_03665, ambt_03855, ambt_10610, ambt_11250, ambt_17500.
- Hydrogen sulfide + O-Acetyl-L-serine <=> Acetate + L-Cysteine. O-Acetyl-L-serine + Hydrogen sulfide <=> L-Cysteine + Acetate (R00897, EC 2.5.1.47). Catalysed by cysteine synthase: ambt_08995, ambt_19225.
- L-Serine <=> 5,10-Methylenetetrahydromethanopterin. L-Serine + 5,6,7,8-Tetrahydromethanopterin <=> 5,10-Methylenetetrahydromethanopterin + Glycine + H2O (R09099, EC 2.1.2.1). Catalysed by glycine hydroxymethyltransferase: glyA.
- 2-Phospho-D-glycerate <=> 3-Phospho-D-glycerate (R01518, EC 5.4.2.11). Catalysed by 2,3-bisphosphoglycerate-dependent phosphoglycerate mutase: ambt_16565.
- alpha-D-Glucose 6-phosphate <=> beta-D-Fructose 6-phosphate (R02740, EC 5.3.1.9). Catalysed by glucose-6-phosphate isomerase: pgi.
- Homogentisate <=> 4-Maleylacetoacetate. Homogentisate + Oxygen <=> 4-Maleylacetoacetate (R02519, EC 1.13.11.5). Catalysed by homogentisate 1,2-dioxygenase: ambt_11000.
- 4-Maleylacetoacetate <=> 4-Fumarylacetoacetate (R03181, EC 5.2.1.2). Catalysed by maleylacetoacetate isomerase: ambt_12995, ambt_17990.
- 2,5-Dihydroxybenzoate <=> Maleylpyruvate. 2,5-Dihydroxybenzoate + Oxygen <=> Maleylpyruvate (R02656, EC 1.13.11.4). Catalysed by gentisate 1,2-dioxygenase: ambt_17930, ambt_17985.
- 3-Fumarylpyruvate <=> Fumarate + Pyruvate. 3-Fumarylpyruvate + H2O <=> Fumarate + Pyruvate (R01085, EC 3.7.1.20). Catalysed by fumarylpyruvate hydrolase: ambt_17925, ambt_17980.
- 4-Hydroxybenzoate <=> Phenol. 4-Hydroxybenzoate <=> Phenol + CO2 (R01238, EC 4.1.1.61). Catalysed by flavin prenyltransferase: ambt_17445.
- S-(Hydroxymethyl)glutathione <=> S-Formylglutathione. S-(Hydroxymethyl)glutathione + NAD+ <=> S-Formylglutathione + NADH + H+ (R06983, EC 1.1.1.284). Catalysed by S-(hydroxymethyl)glutathione dehydrogenase / alcohol dehydrogenase: ambt_01940.
- S-Formylglutathione <=> Formate. S-Formylglutathione + H2O <=> Formate + Glutathione (R00527, EC 3.1.2.12). Catalysed by S-formylglutathione hydrolase: ambt_00680.
- D-Gluconic acid <=> 6-Phospho-D-gluconate. ATP + D-Gluconic acid <=> ADP + 6-Phospho-D-gluconate (R01737, EC 2.7.1.12). Catalysed by gluconokinase: ambt_09190, ambt_09815.
- L-Aspartate 4-semialdehyde <=> (2S,4S)-4-Hydroxy-2,3,4,5-tetrahydrodipicolinate. L-Aspartate 4-semialdehyde + Pyruvate <=> (2S,4S)-4-Hydroxy-2,3,4,5-tetrahydrodipicolinate + H2O (R10147, EC 4.3.3.7). Catalysed by 4-hydroxy-tetrahydrodipicolinate synthase: ambt_08845, ambt_17320.
- 3-Hydroxypimeloyl-CoA <=> 3-Oxopimeloyl-CoA. 3-Hydroxypimeloyl-CoA + NAD+ <=> 3-Oxopimeloyl-CoA + NADH + H+ (R05305, EC 1.1.1.35). Catalysed by 3-hydroxyacyl-CoA dehydrogenase / enoyl-CoA hydratase / 3-hydroxybutyryl-CoA epimerase: fadJ; 3-hydroxyacyl-CoA dehydrogenase / enoyl-CoA hydratase / 3-hydroxybutyryl-CoA epimerase / enoyl-CoA isomerase: fadB; 3-hydroxyacyl-CoA dehydrogenase: ambt_06575.
- 3-Oxopimeloyl-CoA <=> Glutaryl-CoA. 3-Oxopimeloyl-CoA + CoA <=> Glutaryl-CoA + Acetyl-CoA (R05586, EC 2.3.1.16). Catalysed by acetyl-CoA acyltransferase: ambt_06580, fadI, fadA.
- Xanthine <=> Urate. Xanthine + NAD+ + H2O <=> Urate + NADH + H+ (R02103, EC 1.17.1.4). Catalysed by xanthine dehydrogenase YagR molybdenum-binding subunit: ambt_05140; xanthine dehydrogenase YagS FAD-binding subunit: ambt_05135; xanthine dehydrogenase small subunit: ambt_10835; xanthine dehydrogenase large subunit: ambt_10840; xanthine dehydrogenase YagT iron-sulfur-binding subunit: ambt_05130.
- 5-Hydroxyisourate <=> 5-Hydroxy-2-oxo-4-ureido-2,5-dihydro-1H-imidazole-5-carboxylate. 5-Hydroxyisourate + H2O <=> 5-Hydroxy-2-oxo-4-ureido-2,5-dihydro-1H-imidazole-5-carboxylate (R06601, EC 3.5.2.17). Catalysed by 5-hydroxyisourate hydrolase: ambt_10855.
- 5-Hydroxy-2-oxo-4-ureido-2,5-dihydro-1H-imidazole-5-carboxylate <=> (S)-Allantoin. 5-Hydroxy-2-oxo-4-ureido-2,5-dihydro-1H-imidazole-5-carboxylate <=> (S)-Allantoin + CO2 (R06604, EC 4.1.1.97). Catalysed by 2-oxo-4-hydroxy-4-carboxy-5-ureidoimidazoline decarboxylase: ambt_10850.
- (S)-Allantoin <=> Allantoate. (S)-Allantoin + H2O <=> Allantoate (R02425, EC 3.5.2.5). Catalysed by allantoinase: ambt_10825.
- Urea <=> HCO3- + Ammonia. Urea + 2 H2O <=> HCO3- + 2 Ammonia (R13420, EC 3.5.1.5). Catalysed by urease subunit alpha: ureC (ambt_20635); urease subunit beta: ambt_20640; urease subunit gamma: ureA (ambt_20645).
- Ammonia <=> L-Glutamine. ATP + L-Glutamate + Ammonia <=> ADP + Orthophosphate + L-Glutamine (R00253, EC 6.3.1.2). Catalysed by glutamine synthetase: glnA (ambt_01485).
- Allantoate <=> (S)-Ureidoglycine. Allantoate + H2O <=> (S)-Ureidoglycine + Ammonia + CO2 (R02423, EC 3.5.3.9). Catalysed by allantoate deiminase: ambt_10755.
- Acrylic acid <=> Acrylamide. Acrylic acid + Ammonia <=> Acrylamide + H2O (R05551, EC 3.5.1.4). Catalysed by amidase: ambt_10735, ambt_21085.
- 3'-Phosphoadenylyl sulfate <=> Adenylyl sulfate. 3'-Phosphoadenylyl sulfate + H2O <=> Adenylyl sulfate + Orthophosphate (R00508, EC 3.1.3.7). Catalysed by 3'(2'), 5'-bisphosphate nucleotidase: ambt_12430, ambt_21460.
- Sulfite <=> Sulfate. Sulfite + Oxygen + H2O <=> Sulfate + Hydrogen peroxide (R00533, EC 1.8.3.1). Catalysed by sulfite oxidase: ambt_20080.
- Thiosulfate <=> Sulfite. Thiosulfate + Cyanide ion <=> Sulfite + Thiocyanate (R01931, EC 2.8.1.1). Catalysed by thiosulfate/3-mercaptopyruvate sulfurtransferase: ambt_08315; thiosulfate sulfurtransferase: ambt_18660.
- Parapyruvate <=> Pyruvate. Parapyruvate <=> 2 Pyruvate (R00008, EC 4.1.3.17). Catalysed by 4-hydroxy-4-methyl-2-oxoglutarate aldolase: ambt_19680.
- D-Glucose 1-phosphate <=> UDP-glucose. UTP + D-Glucose 1-phosphate <=> Diphosphate + UDP-glucose (R00289, EC 2.7.7.9). Catalysed by UTP--glucose-1-phosphate uridylyltransferase: ambt_13830.
- UDP-glucose <=> UDP-glucuronate. UDP-glucose + H2O + 2 NAD+ <=> UDP-glucuronate + 2 NADH + 2 H+ (R00286, EC 1.1.1.22). Catalysed by UDPglucose 6-dehydrogenase: ambt_18865.
- 4-Carboxy-4-hydroxy-2-oxoadipate <=> Pyruvate + Oxaloacetate. 4-Carboxy-4-hydroxy-2-oxoadipate <=> Oxaloacetate + Pyruvate (R00350, EC 4.1.3.17). Catalysed by 4-hydroxy-4-methyl-2-oxoglutarate aldolase: ambt_19680.
- O-Phospho-L-serine <=> L-Serine. O-Phospho-L-serine + H2O <=> L-Serine + Orthophosphate (R00582, EC 3.1.3.3). Catalysed by phosphoserine phosphatase: ambt_04315.
- (R)-Lactate <=> Pyruvate. (R)-Lactate + NAD+ <=> Pyruvate + NADH + H+ (R00704, EC 1.1.1.28). Catalysed by D-lactate dehydrogenase: ambt_07730.
- Ethanol <=> Acetaldehyde. Ethanol + NADP+ <=> Acetaldehyde + NADPH + H+ (R00746, EC 1.1.1.2). Catalysed by alcohol/geraniol dehydrogenase (NADP+): ambt_11195.
- Ethanol <=> Acetaldehyde. Ethanol + NAD+ <=> Acetaldehyde + NADH + H+ (R00754, EC 1.1.1.1). Catalysed by S-(hydroxymethyl)glutathione dehydrogenase / alcohol dehydrogenase: ambt_01940.
- D-Fructose 1-phosphate <=> Glycerone phosphate. D-Fructose 1-phosphate <=> Glycerone phosphate + D-Glyceraldehyde (R02568, EC 4.1.2.13). Catalysed by fructose-bisphosphate aldolase, class I: ambt_14385.
- alpha-D-Glucose <=> beta-D-Glucose (R01602, EC 5.1.3.3). Catalysed by aldose 1-epimerase: ambt_17380.
- beta-D-Glucose <=> beta-D-Glucose 6-phosphate. ATP + beta-D-Glucose <=> ADP + beta-D-Glucose 6-phosphate (R01600, EC 2.7.1.2). Catalysed by glucokinase: ambt_05830.
- alpha-D-Glucose <=> alpha-D-Glucose 6-phosphate. ATP + alpha-D-Glucose <=> ADP + alpha-D-Glucose 6-phosphate (R01786, EC 2.7.1.2). Catalysed by glucokinase: ambt_05830.
- D-Glucose 1-phosphate <=> alpha-D-Glucose 6-phosphate (R00959, EC 5.4.2.2). Catalysed by phosphoglucomutase: ambt_11070.
- Butanoyl-CoA <=> Crotonoyl-CoA. Butanoyl-CoA + NAD+ <=> Crotonoyl-CoA + NADH + H+ (R01171, EC 1.3.1.44). Catalysed by enoyl-[acyl-carrier protein] reductase / trans-2-enoyl-CoA reductase (NAD+): ambt_00440.
- Pyridoxamine <=> Pyridoxal. Pyridoxamine + H2O + Oxygen <=> Pyridoxal + Ammonia + Hydrogen peroxide (R01710, EC 1.4.3.5). Catalysed by pyridoxamine 5'-phosphate oxidase: ambt_04300, ambt_09945.
- Pyridoxine <=> Pyridoxal. Pyridoxine + Oxygen <=> Pyridoxal + Hydrogen peroxide (R01711, EC 1.4.3.5). Catalysed by pyridoxamine 5'-phosphate oxidase: ambt_04300, ambt_09945.
- L-Homoserine <=> O-Phospho-L-homoserine. ATP + L-Homoserine <=> ADP + O-Phospho-L-homoserine (R01771, EC 2.7.1.39). Catalysed by homoserine kinase: ambt_01955.
- O-Phospho-L-homoserine <=> L-Threonine. O-Phospho-L-homoserine + H2O <=> L-Threonine + Orthophosphate (R01466, EC 4.2.3.1). Catalysed by threonine synthase: ambt_01960.
- L-Homoserine <=> L-Aspartate 4-semialdehyde. L-Homoserine + NAD+ <=> L-Aspartate 4-semialdehyde + NADH + H+ (R01773, EC 1.1.1.3). Catalysed by bifunctional aspartokinase / homoserine dehydrogenase 1: thrA.
- L-Homoserine <=> L-Aspartate 4-semialdehyde. L-Homoserine + NADP+ <=> L-Aspartate 4-semialdehyde + NADPH + H+ (R01775, EC 1.1.1.3). Catalysed by bifunctional aspartokinase / homoserine dehydrogenase 1: thrA.
- L-Homoserine <=> O-Succinyl-L-homoserine. Succinyl-CoA + L-Homoserine <=> CoA + O-Succinyl-L-homoserine (R01777, EC 2.3.1.46). Catalysed by homoserine O-acetyltransferase/O-succinyltransferase: ambt_11545; homoserine O-succinyltransferase/O-acetyltransferase: ambt_13160.
- (4R,7R)-4-Isopropenyl-7-methyl-2-oxo-oxepanone <=> (3R)-6-Hydroxy-3-isopropenyl-heptanoate. (4R,7R)-4-Isopropenyl-7-methyl-2-oxo-oxepanone + H2O <=> (3R)-6-Hydroxy-3-isopropenyl-heptanoate (R06390, EC 3.1.1.83). Catalysed by epsilon-lactone hydrolase: ambt_19600.
- epsilon-Caprolactone <=> 6-Hydroxyhexanoic acid. epsilon-Caprolactone + H2O <=> 6-Hydroxyhexanoic acid (R03751, EC 3.1.1.83). Catalysed by epsilon-lactone hydrolase: ambt_19600.
- N-Succinyl-LL-2,6-diaminoheptanedioate <=> LL-2,6-Diaminoheptanedioate. N-Succinyl-LL-2,6-diaminoheptanedioate + H2O <=> Succinate + LL-2,6-Diaminoheptanedioate (R02734, EC 3.5.1.18). Catalysed by succinyl-diaminopimelate desuccinylase: ambt_04085, ambt_11030.
- LL-2,6-Diaminoheptanedioate <=> meso-2,6-Diaminoheptanedioate (R02735, EC 5.1.1.7). Catalysed by diaminopimelate epimerase: dapF (ambt_17480).
- meso-2,6-Diaminoheptanedioate <=> L-Lysine. meso-2,6-Diaminoheptanedioate <=> L-Lysine + CO2 (R00451, EC 4.1.1.20). Catalysed by diaminopimelate decarboxylase: ambt_17475, ambt_21255.
- Geraniol <=> Geranial. Geraniol + NADP+ <=> Geranial + NADPH + H+ (R03581, EC 1.1.1.183). Catalysed by alcohol/geraniol dehydrogenase (NADP+): ambt_11195.
- 3-Hydroxy-3-(4-methylpent-3-en-1-yl)glutaryl-CoA <=> 7-Methyl-3-oxo-6-octenoyl-CoA. 3-Hydroxy-3-(4-methylpent-3-en-1-yl)glutaryl-CoA <=> 7-Methyl-3-oxo-6-octenoyl-CoA + Acetate (R08090, EC 4.1.3.4). Catalysed by hydroxymethylglutaryl-CoA lyase: ambt_10300.
- 7-Methyl-3-oxo-6-octenoyl-CoA <=> 5-Methylhex-4-enoyl-CoA + Acetyl-CoA. 7-Methyl-3-oxo-6-octenoyl-CoA + CoA <=> 5-Methylhex-4-enoyl-CoA + Acetyl-CoA (R08091, EC 2.3.1.16). Catalysed by acetyl-CoA acyltransferase: ambt_06580, fadI, fadA.
- (2E)-5-Methylhexa-2,4-dienoyl-CoA <=> 3-Hydroxy-5-methylhex-4-enoyl-CoA. (2E)-5-Methylhexa-2,4-dienoyl-CoA + H2O <=> 3-Hydroxy-5-methylhex-4-enoyl-CoA (R08093, EC 4.2.1.17). Catalysed by enoyl-CoA hydratase: ambt_03365, ambt_04880; 3-hydroxyacyl-CoA dehydrogenase / enoyl-CoA hydratase / 3-hydroxybutyryl-CoA epimerase: fadJ; 3-hydroxyacyl-CoA dehydrogenase / enoyl-CoA hydratase / 3-hydroxybutyryl-CoA epimerase / enoyl-CoA isomerase: fadB.
- 3-Hydroxy-5-methylhex-4-enoyl-CoA <=> 5-Methyl-3-oxo-4-hexenoyl-CoA. 3-Hydroxy-5-methylhex-4-enoyl-CoA + NAD+ <=> 5-Methyl-3-oxo-4-hexenoyl-CoA + NADH + H+ (R08094, EC 1.1.1.35). Catalysed by 3-hydroxyacyl-CoA dehydrogenase / enoyl-CoA hydratase / 3-hydroxybutyryl-CoA epimerase: fadJ; 3-hydroxyacyl-CoA dehydrogenase / enoyl-CoA hydratase / 3-hydroxybutyryl-CoA epimerase / enoyl-CoA isomerase: fadB.
- 5-Methyl-3-oxo-4-hexenoyl-CoA <=> 3-Methylcrotonyl-CoA. 5-Methyl-3-oxo-4-hexenoyl-CoA + CoA <=> 3-Methylcrotonyl-CoA + Acetyl-CoA (R08095, EC 2.3.1.16). Catalysed by acetyl-CoA acyltransferase: ambt_06580, fadI, fadA.
- O-Phospho-L-serine <=> 3-Phosphonooxypyruvate. O-Phospho-L-serine + 2-Oxoglutarate <=> 3-Phosphonooxypyruvate + L-Glutamate (R04173, EC 2.6.1.52). Catalysed by phosphoserine aminotransferase: ambt_08525.
- 2,3,4,5-Tetrahydrodipicolinate <=> (2S,4S)-4-Hydroxy-2,3,4,5-tetrahydrodipicolinate. 2,3,4,5-Tetrahydrodipicolinate + NAD+ + H2O <=> (2S,4S)-4-Hydroxy-2,3,4,5-tetrahydrodipicolinate + NADH + H+ (R04198, EC 1.17.1.8). Catalysed by 4-hydroxy-tetrahydrodipicolinate reductase: ambt_11480.
- 2,3,4,5-Tetrahydrodipicolinate <=> (2S,4S)-4-Hydroxy-2,3,4,5-tetrahydrodipicolinate. 2,3,4,5-Tetrahydrodipicolinate + NADP+ + H2O <=> (2S,4S)-4-Hydroxy-2,3,4,5-tetrahydrodipicolinate + NADPH + H+ (R04199, EC 1.17.1.8). Catalysed by 4-hydroxy-tetrahydrodipicolinate reductase: ambt_11480.
- Protoanemonin <=> cis-Acetylacrylate. Protoanemonin + H2O <=> cis-Acetylacrylate (R05510, EC 3.1.1.45). Catalysed by carboxymethylenebutenolidase: ambt_03155.
- 2,3,4,5-Tetrahydrodipicolinate <=> N-Succinyl-2-L-amino-6-oxoheptanedioate. Succinyl-CoA + 2,3,4,5-Tetrahydrodipicolinate + H2O <=> CoA + N-Succinyl-2-L-amino-6-oxoheptanedioate (R04365, EC 2.3.1.117). Catalysed by 2,3,4,5-tetrahydropyridine-2,6-dicarboxylate N-succinyltransferase: ambt_13720.
- N-Succinyl-LL-2,6-diaminoheptanedioate <=> N-Succinyl-2-L-amino-6-oxoheptanedioate. N-Succinyl-LL-2,6-diaminoheptanedioate + 2-Oxoglutarate <=> N-Succinyl-2-L-amino-6-oxoheptanedioate + L-Glutamate (R04475, EC 2.6.1.17). Catalysed by acetylornithine/N-succinyldiaminopimelate aminotransferase: argD (ambt_16240).
- cis-4-Carboxymethylenebut-2-en-4-olide <=> 2-Maleylacetate. cis-4-Carboxymethylenebut-2-en-4-olide + H2O <=> 2-Maleylacetate (R03893, EC 3.1.1.45). Catalysed by carboxymethylenebutenolidase: ambt_03155.
- Ethanol <=> Acetaldehyde. Ethanol + 2 Ferricytochrome c <=> 2 Ferrocytochrome c + Acetaldehyde + 2 H+ (R05198, EC 1.1.2.8). Catalysed by alcohol dehydrogenase (cytochrome c): ambt_01200.
- 1,2-Dichloroethane <=> 2-Chloroethanol. 1,2-Dichloroethane + H2O <=> 2-Chloroethanol + Hydrochloric acid (R05284, EC 3.8.1.5). Catalysed by haloalkane dehalogenase: ambt_06570.
- 2-Chloroethanol <=> Chloroacetaldehyde. 2-Chloroethanol + 2 Ferricytochrome c <=> Chloroacetaldehyde + 2 Ferrocytochrome c + 2 H+ (R05285, EC 1.1.2.8). Catalysed by alcohol dehydrogenase (cytochrome c): ambt_01200.
- Chloroacetaldehyde <=> Chloroacetic acid. Chloroacetaldehyde + NAD+ + H2O <=> Chloroacetic acid + NADH + H+ (R05286, EC 1.2.1.3). Catalysed by aldehyde dehydrogenase (NAD+): ambt_15795.
- Chloroacetic acid <=> Glycolate. Chloroacetic acid + H2O <=> Glycolate + Hydrochloric acid (R05287, EC 3.8.1.2). Catalysed by 2-haloacid dehalogenase: ambt_10045, ambt_16710.
- trans-1,3-Dichloropropene <=> trans-3-Chloro-2-propene-1-ol. trans-1,3-Dichloropropene + H2O <=> trans-3-Chloro-2-propene-1-ol + Hydrochloric acid (R05367, EC 3.8.1.5). Catalysed by haloalkane dehalogenase: ambt_06570.
- trans-3-Chloro-2-propene-1-ol <=> trans-3-Chloroallyl aldehyde. trans-3-Chloro-2-propene-1-ol + NAD+ <=> trans-3-Chloroallyl aldehyde + NADH + H+ (R05233, EC 1.1.1.1). Catalysed by S-(hydroxymethyl)glutathione dehydrogenase / alcohol dehydrogenase: ambt_01940.
- trans-3-Chloroallyl aldehyde <=> trans-3-Chloroacrylic acid. trans-3-Chloroallyl aldehyde + H2O <=> trans-3-Chloroacrylic acid + 2 H+ (R05237, EC 1.2.1.3). Catalysed by aldehyde dehydrogenase (NAD+): ambt_15795.
- cis-1,3-Dichloropropene <=> cis-3-Chloro-2-propene-1-ol. cis-1,3-Dichloropropene + H2O <=> cis-3-Chloro-2-propene-1-ol + Hydrochloric acid (R05368, EC 3.8.1.5). Catalysed by haloalkane dehalogenase: ambt_06570.
- cis-3-Chloro-2-propene-1-ol <=> cis-3-Chloroallyl aldehyde. cis-3-Chloro-2-propene-1-ol + NAD+ <=> cis-3-Chloroallyl aldehyde + NADH + H+ (R05234, EC 1.1.1.1). Catalysed by S-(hydroxymethyl)glutathione dehydrogenase / alcohol dehydrogenase: ambt_01940.
- cis-3-Chloroallyl aldehyde <=> cis-3-Chloroacrylic acid. cis-3-Chloroallyl aldehyde + H2O <=> cis-3-Chloroacrylic acid + 2 H+ (R05238, EC 1.2.1.3). Catalysed by aldehyde dehydrogenase (NAD+): ambt_15795.
- 1,3,4,6-Tetrachloro-1,4-cyclohexadiene <=> 2,4,5-Trichloro-2,5-cyclohexadiene-1-ol. 1,3,4,6-Tetrachloro-1,4-cyclohexadiene + H2O <=> 2,4,5-Trichloro-2,5-cyclohexadiene-1-ol + Hydrochloric acid (R05369, EC 3.8.1.5). Catalysed by haloalkane dehalogenase: ambt_06570.
- 2,4,5-Trichloro-2,5-cyclohexadiene-1-ol <=> 2,5-Dichloro-2,5-cyclohexadiene-1,4-diol. 2,4,5-Trichloro-2,5-cyclohexadiene-1-ol + H2O <=> 2,5-Dichloro-2,5-cyclohexadiene-1,4-diol + Hydrochloric acid (R05370, EC 3.8.1.5). Catalysed by haloalkane dehalogenase: ambt_06570.
- Fluorene <=> Fluoren-9-ol. Fluorene + Oxygen + NADH + H+ <=> Fluoren-9-ol + NAD+ + H2O (R05422, EC 1.14.12.12). Catalysed by naphthalene 1,2-dioxygenase ferredoxin component: ambt_17920, ambt_18015; naphthalene 1,2-dioxygenase subunit alpha: ambt_17895; naphthalene 1,2-dioxygenase subunit beta: ambt_17890; naphthalene 1,2-dioxygenase ferredoxin reductase component: ambt_18035.
- Fluorene <=> (+)-(3S,4R)-cis-3,4-Dihydroxy-3,4-dihydrofluorene. Fluorene + Oxygen + NADH + H+ <=> (+)-(3S,4R)-cis-3,4-Dihydroxy-3,4-dihydrofluorene + NAD+ (R05423, EC 1.14.12.12). Catalysed by naphthalene 1,2-dioxygenase ferredoxin component: ambt_17920, ambt_18015; naphthalene 1,2-dioxygenase subunit alpha: ambt_17895; naphthalene 1,2-dioxygenase subunit beta: ambt_17890; naphthalene 1,2-dioxygenase ferredoxin reductase component: ambt_18035.
- Ethylbenzene <=> Styrene. Ethylbenzene <=> Styrene + 2 H+ (R05424, EC 1.14.12.12). Catalysed by naphthalene 1,2-dioxygenase ferredoxin component: ambt_17920, ambt_18015; naphthalene 1,2-dioxygenase subunit alpha: ambt_17895; naphthalene 1,2-dioxygenase subunit beta: ambt_17890; naphthalene 1,2-dioxygenase ferredoxin reductase component: ambt_18035.
- Ethylbenzene <=> (S)-1-Phenylethanol. Ethylbenzene + Oxygen + NADH + H+ <=> (S)-1-Phenylethanol + NAD+ + H2O (R05425, EC 1.14.12.12). Catalysed by naphthalene 1,2-dioxygenase ferredoxin component: ambt_17920, ambt_18015; naphthalene 1,2-dioxygenase subunit alpha: ambt_17895; naphthalene 1,2-dioxygenase subunit beta: ambt_17890; naphthalene 1,2-dioxygenase ferredoxin reductase component: ambt_18035.
- Acetophenone <=> 2-Hydroxyacetophenone. 2 Acetophenone + Oxygen <=> 2 2-Hydroxyacetophenone (R05427, EC 1.14.12.12). Catalysed by naphthalene 1,2-dioxygenase ferredoxin component: ambt_17920, ambt_18015; naphthalene 1,2-dioxygenase subunit alpha: ambt_17895; naphthalene 1,2-dioxygenase subunit beta: ambt_17890; naphthalene 1,2-dioxygenase ferredoxin reductase component: ambt_18035.
- Benzoylacetyl-CoA <=> Benzoyl-CoA. Benzoylacetyl-CoA + CoA <=> Benzoyl-CoA + Acetyl-CoA (R05506, EC 2.3.1.16). Catalysed by acetyl-CoA acyltransferase: ambt_06580, fadI, fadA.
- (S)-1-Phenylethanol <=> Acetophenone. (S)-1-Phenylethanol + Oxygen + NADH + H+ <=> Acetophenone + NAD+ + 2 H2O (R05426, EC 1.14.12.12). Catalysed by naphthalene 1,2-dioxygenase ferredoxin component: ambt_17920, ambt_18015; naphthalene 1,2-dioxygenase subunit alpha: ambt_17895; naphthalene 1,2-dioxygenase subunit beta: ambt_17890; naphthalene 1,2-dioxygenase ferredoxin reductase component: ambt_18035.
- cis-2-Chloro-4-carboxymethylenebut-2-en-1,4-olide <=> 2-Chloromaleylacetate. cis-2-Chloro-4-carboxymethylenebut-2-en-1,4-olide + H2O <=> 2-Chloromaleylacetate (R05511, EC 3.1.1.45). Catalysed by carboxymethylenebutenolidase: ambt_03155.
- trans-4-Carboxymethylenebut-2-en-4-olide <=> 2-Maleylacetate. trans-4-Carboxymethylenebut-2-en-4-olide + H2O <=> 2-Maleylacetate (R06838, EC 3.1.1.45). Catalysed by carboxymethylenebutenolidase: ambt_03155.
- D-Mannonate <=> 2-Dehydro-3-deoxy-D-gluconate. D-Mannonate <=> 2-Dehydro-3-deoxy-D-gluconate + H2O (R05606, EC 4.2.1.8). Catalysed by mannonate dehydratase: ambt_05640.
- (4S,7R)-4-Isopropenyl-7-methyl-2-oxo-oxepanone <=> (3S)-6-Hydroxy-3-isopropenyl-heptanoate. (4S,7R)-4-Isopropenyl-7-methyl-2-oxo-oxepanone + H2O <=> (3S)-6-Hydroxy-3-isopropenyl-heptanoate (R06392, EC 3.1.1.83). Catalysed by epsilon-lactone hydrolase: ambt_19600.
- 2,5-Dichloro-carboxymethylenebut-2-en-4-olide <=> 2,5-Dichloro-4-oxohex-2-enedioate. 2,5-Dichloro-carboxymethylenebut-2-en-4-olide + H2O <=> 2,5-Dichloro-4-oxohex-2-enedioate (R06835, EC 3.1.1.45). Catalysed by carboxymethylenebutenolidase: ambt_03155.
- 1-Methylnaphthalene <=> cis-1,2-Dihydroxy-1,2-dihydro-8-methylnaphthalene. 1-Methylnaphthalene + Oxygen + NADH + H+ <=> cis-1,2-Dihydroxy-1,2-dihydro-8-methylnaphthalene + NAD+ (R06909, EC 1.14.12.12). Catalysed by naphthalene 1,2-dioxygenase ferredoxin component: ambt_17920, ambt_18015; naphthalene 1,2-dioxygenase subunit alpha: ambt_17895; naphthalene 1,2-dioxygenase subunit beta: ambt_17890; naphthalene 1,2-dioxygenase ferredoxin reductase component: ambt_18035.
- cis-1,2-Dihydroxy-1,2-dihydro-8-methylnaphthalene <=> 1,2-Dihydroxy-8-methylnaphthalene. cis-1,2-Dihydroxy-1,2-dihydro-8-methylnaphthalene + NAD+ <=> 1,2-Dihydroxy-8-methylnaphthalene + NADH + H+ (R06910, EC 1.3.1.29). Catalysed by cis-1,2-dihydro-1,2-dihydroxynaphthalene/dibenzothiophene dihydrodiol dehydrogenase: ambt_17885.
- 1-Hydroxymethylnaphthalene <=> 1-Naphthaldehyde. 1-Hydroxymethylnaphthalene + NAD+ <=> 1-Naphthaldehyde + NADH + H+ (R06917, EC 1.1.1.1). Catalysed by S-(hydroxymethyl)glutathione dehydrogenase / alcohol dehydrogenase: ambt_01940.
- (2-Naphthyl)methanol <=> 2-Naphthaldehyde. (2-Naphthyl)methanol + NAD+ <=> 2-Naphthaldehyde + NADH + H+ (R06927, EC 1.1.1.1). Catalysed by S-(hydroxymethyl)glutathione dehydrogenase / alcohol dehydrogenase: ambt_01940.
- (2-Naphthyl)methanol <=> cis-1,2-Dihydroxy-1,2-dihydro-7-hydroxymethylnaphthalene. (2-Naphthyl)methanol + Oxygen + NADH + H+ <=> cis-1,2-Dihydroxy-1,2-dihydro-7-hydroxymethylnaphthalene + NAD+ (R06930, EC 1.14.12.12). Catalysed by naphthalene 1,2-dioxygenase ferredoxin component: ambt_17920, ambt_18015; naphthalene 1,2-dioxygenase subunit alpha: ambt_17895; naphthalene 1,2-dioxygenase subunit beta: ambt_17890; naphthalene 1,2-dioxygenase ferredoxin reductase component: ambt_18035.
- cis-1,2-Dihydroxy-1,2-dihydro-7-hydroxymethylnaphthalene <=> 1,2-Dihydroxy-7-hydroxymethylnaphthalene. cis-1,2-Dihydroxy-1,2-dihydro-7-hydroxymethylnaphthalene + NAD+ <=> 1,2-Dihydroxy-7-hydroxymethylnaphthalene + NADH + H+ (R06931, EC 1.3.1.29). Catalysed by cis-1,2-dihydro-1,2-dihydroxynaphthalene/dibenzothiophene dihydrodiol dehydrogenase: ambt_17885.
- 2-Methylnaphthalene <=> cis-1,2-Dihydroxy-1,2-dihydro-7-methylnaphthalene. 2-Methylnaphthalene + Oxygen + NADH + H+ <=> cis-1,2-Dihydroxy-1,2-dihydro-7-methylnaphthalene + NAD+ (R06937, EC 1.14.12.12). Catalysed by naphthalene 1,2-dioxygenase ferredoxin component: ambt_17920, ambt_18015; naphthalene 1,2-dioxygenase subunit alpha: ambt_17895; naphthalene 1,2-dioxygenase subunit beta: ambt_17890; naphthalene 1,2-dioxygenase ferredoxin reductase component: ambt_18035.
- 2-Phenylacetamide <=> Phenylacetic acid. 2-Phenylacetamide + H2O <=> Phenylacetic acid + Ammonia (R02540, EC 3.5.1.4). Catalysed by amidase: ambt_10735, ambt_21085.
- beta-1,2,3,4,5,6-Hexachlorocyclohexane <=> beta-2,3,4,5,6-Pentachlorocyclohexanol. beta-1,2,3,4,5,6-Hexachlorocyclohexane + H2O <=> beta-2,3,4,5,6-Pentachlorocyclohexanol + Hydrochloric acid (R07669, EC 3.8.1.5). Catalysed by haloalkane dehalogenase: ambt_06570.
- beta-2,3,4,5,6-Pentachlorocyclohexanol <=> beta-2,3,5,6-Tetrachloro-1,4-cyclohexanediol. beta-2,3,4,5,6-Pentachlorocyclohexanol + H2O <=> beta-2,3,5,6-Tetrachloro-1,4-cyclohexanediol + Hydrochloric acid (R07670, EC 3.8.1.5). Catalysed by haloalkane dehalogenase: ambt_06570.
- Anthracene <=> Anthracene-cis-1,2-dihydrodiol. Anthracene + Oxygen + NADH + H+ <=> Anthracene-cis-1,2-dihydrodiol + NAD+ (R07704, EC 1.14.12.12). Catalysed by naphthalene 1,2-dioxygenase ferredoxin component: ambt_17920, ambt_18015; naphthalene 1,2-dioxygenase subunit alpha: ambt_17895; naphthalene 1,2-dioxygenase subunit beta: ambt_17890; naphthalene 1,2-dioxygenase ferredoxin reductase component: ambt_18035.
- Anthracene-cis-1,2-dihydrodiol <=> 1,2-Anthracenediol. Anthracene-cis-1,2-dihydrodiol + NAD+ <=> 1,2-Anthracenediol + NADH + H+ (R07705, EC 1.3.1.29). Catalysed by cis-1,2-dihydro-1,2-dihydroxynaphthalene/dibenzothiophene dihydrodiol dehydrogenase: ambt_17885.
- Nitrobenzene <=> Catechol. Nitrobenzene + Oxygen + NADH + H+ <=> Catechol + Nitrite + NAD+ (R07706, EC 1.14.12.23). Catalysed by naphthalene 1,2-dioxygenase ferredoxin component: ambt_17920, ambt_18015; naphthalene 1,2-dioxygenase subunit alpha: ambt_17895; naphthalene 1,2-dioxygenase subunit beta: ambt_17890; naphthalene 1,2-dioxygenase ferredoxin reductase component: ambt_18035.
- Benzamide <=> Benzoate. Benzamide + H2O <=> Benzoate + Ammonia (R05590, EC 3.5.1.4). Catalysed by amidase: ambt_10735, ambt_21085.
- Trinitrotoluene <=> 4-Hydroxylamino-2,6-dinitrotoluene. Trinitrotoluene + 2 NADPH + 2 H+ <=> 4-Hydroxylamino-2,6-dinitrotoluene + 2 NADP+ + H2O (R08014, EC 1.-.-.-). Catalysed by N-ethylmaleimide reductase: ambt_01595.
- Trinitrotoluene <=> 4-Hydroxylamino-2,6-dinitrotoluene. Trinitrotoluene + 2 NADH + 2 H+ <=> 4-Hydroxylamino-2,6-dinitrotoluene + 2 NAD+ + H2O (R08017, EC 1.-.-.-). Catalysed by N-ethylmaleimide reductase: ambt_01595.
- Trinitrotoluene <=> 2-Hydroxylamino-4,6-dinitrotoluene. Trinitrotoluene + 2 NADH + 2 H+ <=> 2-Hydroxylamino-4,6-dinitrotoluene + 2 NAD+ + H2O (R08042, EC 1.-.-.-). Catalysed by N-ethylmaleimide reductase: ambt_01595.
- Nerol <=> cis-Citral. Nerol + NADP+ <=> cis-Citral + NADPH + H+ (R08083, EC 1.1.1.183). Catalysed by alcohol/geraniol dehydrogenase (NADP+): ambt_11195.
- 5-Fluoromuconolactone <=> 2-Maleylacetate. 5-Fluoromuconolactone + H2O <=> 2-Maleylacetate + Hydrofluoric acid (R08120, EC 3.1.1.45). Catalysed by carboxymethylenebutenolidase: ambt_03155.
- 4-Fluoromuconolactone <=> 2-Maleylacetate. 4-Fluoromuconolactone + H2O <=> 2-Maleylacetate + Hydrofluoric acid (R08121, EC 3.1.1.45). Catalysed by carboxymethylenebutenolidase: ambt_03155.
- 2,3,5-Trichlorodienelactone <=> 2,3,5-Trichloromaleylacetate. 2,3,5-Trichlorodienelactone + H2O <=> 2,3,5-Trichloromaleylacetate (R09136, EC 3.1.1.45). Catalysed by carboxymethylenebutenolidase: ambt_03155.
- Benzo[a]pyrene <=> Benzo[a]pyrene-cis-9,10-dihydrodiol. Benzo[a]pyrene + Oxygen + NADH + H+ <=> Benzo[a]pyrene-cis-9,10-dihydrodiol + NAD+ (R09159, EC 1.14.12.12). Catalysed by naphthalene 1,2-dioxygenase ferredoxin component: ambt_17920, ambt_18015; naphthalene 1,2-dioxygenase subunit alpha: ambt_17895; naphthalene 1,2-dioxygenase subunit beta: ambt_17890; naphthalene 1,2-dioxygenase ferredoxin reductase component: ambt_18035.
- Benzo[a]pyrene-cis-9,10-dihydrodiol <=> 9,10-Dihydroxybenzo[a]pyrene. Benzo[a]pyrene-cis-9,10-dihydrodiol + NAD+ <=> 9,10-Dihydroxybenzo[a]pyrene + NADH + H+ (R09183, EC 1.3.1.29). Catalysed by cis-1,2-dihydro-1,2-dihydroxynaphthalene/dibenzothiophene dihydrodiol dehydrogenase: ambt_17885.
- cis-4,5-Dihydroxy-4,5-dihydropyrene <=> 4,5-Dihydroxypyrene. cis-4,5-Dihydroxy-4,5-dihydropyrene + NAD+ <=> 4,5-Dihydroxypyrene + NADH + H+ (R09162, EC 1.3.1.29). Catalysed by cis-1,2-dihydro-1,2-dihydroxynaphthalene/dibenzothiophene dihydrodiol dehydrogenase: ambt_17885.
- 3-Chloro-2-methyldienelactone <=> 3-Chloro-2-methylmaleylacetate. 3-Chloro-2-methyldienelactone + H2O <=> 3-Chloro-2-methylmaleylacetate (R09220, EC 3.1.1.45). Catalysed by carboxymethylenebutenolidase: ambt_03155.
- 2-Chloro-5-methyl-cis-dienelactone <=> 2-Chloro-5-methylmaleylacetate. 2-Chloro-5-methyl-cis-dienelactone + H2O <=> 2-Chloro-5-methylmaleylacetate (R09222, EC 3.1.1.45). Catalysed by carboxymethylenebutenolidase: ambt_03155.
- 2,4-Dinitrotoluene <=> 4-Methyl-5-nitrocatechol. 2,4-Dinitrotoluene + NADH + Oxygen + H+ <=> 4-Methyl-5-nitrocatechol + NAD+ + Nitrite (R09233, EC 1.14.12.24). Catalysed by naphthalene 1,2-dioxygenase ferredoxin component: ambt_17920, ambt_18015; naphthalene 1,2-dioxygenase subunit alpha: ambt_17895; naphthalene 1,2-dioxygenase subunit beta: ambt_17890; naphthalene 1,2-dioxygenase ferredoxin reductase component: ambt_18035.
- Oxamate <=> Ammonia + Oxalate. Oxamate + H2O <=> Oxalate + Ammonia (R11617, EC 3.5.1.126). Catalysed by oxamate amidohydrolase: ambt_10740.
- 3,24-Dioxocholest-4-en-26-oyl-CoA <=> 3-Oxochol-4-en-24-oyl-CoA. 3,24-Dioxocholest-4-en-26-oyl-CoA + CoA <=> 3-Oxochol-4-en-24-oyl-CoA + Propanoyl-CoA (R13467, EC 2.3.1.16). Catalysed by acetyl-CoA acyltransferase: ambt_06580, fadI, fadA.
- 3,22-Dioxochol-4-en-24-oyl-CoA <=> 3-Oxopregnene-20-carboxyl-CoA. 3,22-Dioxochol-4-en-24-oyl-CoA + CoA <=> 3-Oxopregnene-20-carboxyl-CoA + Acetyl-CoA (R13471, EC 2.3.1.16). Catalysed by acetyl-CoA acyltransferase: ambt_06580, fadI, fadA.
- 3-[(3aS,4S,5R,7aS)-5-Hydroxy-7a-methyl-1-oxooctahydro-1H-inden-4-yl]-3-oxopropanoyl-CoA <=> (3aS,4S,5R,7aS)-5-Hydroxy-7a-methyl-1-oxooctahydro-1H-indene-4-carboxyl-CoA + Acetyl-CoA. 3-[(3aS,4S,5R,7aS)-5-Hydroxy-7a-methyl-1-oxooctahydro-1H-inden-4-yl]-3-oxopropanoyl-CoA + CoA <=> (3aS,4S,5R,7aS)-5-Hydroxy-7a-methyl-1-oxooctahydro-1H-indene-4-carboxyl-CoA + Acetyl-CoA (R13479, EC 2.3.1.16). Catalysed by acetyl-CoA acyltransferase: ambt_06580, fadI, fadA.
- 9-Carboxy-6-methyl-3,7-dioxononanoyl-CoA <=> 7-Carboxy-4-methyl-5-oxoheptanoyl-CoA. 9-Carboxy-6-methyl-3,7-dioxononanoyl-CoA + CoA <=> 7-Carboxy-4-methyl-5-oxoheptanoyl-CoA + Acetyl-CoA (R13483, EC 2.3.1.16). Catalysed by acetyl-CoA acyltransferase: ambt_06580, fadI, fadA.

Modules complete in this genome:
- Pentose phosphate pathway (Pentose phosphate cycle) (M00004)
- Pentose phosphate pathway, oxidative phase, glucose-6P => ribulose-5P (M00006)
- Pentose phosphate pathway, non-oxidative phase, fructose-6P => ribose-5P (M00007)
- Entner-Doudoroff pathway, glucose-6P => glyceraldehyde-3P + pyruvate (M00008)
- Assimilatory sulfate reduction, sulfate => H2S (M00176)
- Phosphate acetyltransferase-acetate kinase pathway, acetyl-CoA => acetate (M00579)
- CAM (Crassulacean acid metabolism), dark (M00168)
- Salicylate degradation, salicylate => gentisate (M00638)
- Methylcitrate cycle (M00982)

Related pathways:
- Glycolysis / Gluconeogenesis; Citrate cycle (TCA cycle); Pentose phosphate pathway; Pentose and glucuronate interconversions; Fructose and mannose metabolism; Ascorbate and aldarate metabolism; Purine metabolism; Glycine, serine and threonine metabolism; Lysine biosynthesis; Lysine degradation; Tyrosine metabolism; Phenylalanine metabolism; Chlorocyclohexane and chlorobenzene degradation; Benzoate degradation; Fluorobenzoate degradation; Inositol phosphate metabolism; Pyruvate metabolism; Toluene degradation; Polycyclic aromatic hydrocarbon degradation; Chloroalkane and chloroalkene degradation; Naphthalene degradation; Aminobenzoate degradation; Glyoxylate and dicarboxylate metabolism; Nitrotoluene degradation; Ethylbenzene degradation; Styrene degradation; Methane metabolism; Carbon fixation by Calvin cycle; Other carbon fixation pathways; Vitamin B6 metabolism; Nicotinate and nicotinamide metabolism; Limonene degradation; Pinene, camphor and geraniol degradation; Nitrogen metabolism; Sulfur metabolism; Caprolactam degradation; Steroid degradation
